2016_02_25_model (marichards/methanococcus): Branched Chain Amino Acid Biosynthesis
Organism: an organism or community that the file does not name
8 reactions and 6 genes.

- 2-Oxoglutarate + L-Leucine <=> L-Glutamate + 4MOP in the cytosol. L-Leucine:2-oxoglutarate aminotransferase (EC 2.6.1.42, 2.6.1.6, 2.6.1.67), encoded by mmp0132.
- 2,3-Dihydroxy-isovalerate => H2O + 3-Methyl-2-oxobutanoate in the cytosol. 2,3-Dihydroxy-3-methylbutanoate hydro-lyase (EC 4.2.1.9), encoded by mmp0318.
- Acetyl-CoA + H2O + 3-Methyl-2-oxobutanoate => H+ + CoA + 2-Isopropylmalate in the cytosol. 3-Carboxy-3-hydroxy-4-methylpentanoate 3-methyl-2-oxobutanoate-lyase (EC 2.3.3.13, 4.1.3.12), encoded by mmp1063.
- 2-Isopropylmalate <=> H2O + 2-Isopropylmaleate in the cytosol. 2-Isopropylmalate hydro-lyase (EC 4.2.1.33), encoded by mmp0136 or mmp1149.
- 3-Isopropylmalate <=> H2O + 2-Isopropylmaleate in the cytosol. 3-Isopropylmalate hydro-lyase (EC 4.2.1.33), encoded by mmp1149 and mmp0136.
- 2,3-Dihydroxy-3-methylvalerate => H2O + 3MOP in the cytosol. (R)-2,3-Dihydroxy-3-methylpentanoate hydro-lyase (EC 4.2.1.9), encoded by mmp0318.
- NAD + 3-Isopropylmalate <=> H+ + NADH + 2-isopropyl-3-oxosuccinate in the cytosol. 3-Isopropylmalate:NAD+ oxidoreductase (EC 1.1.1.85), encoded by mmp0539.
- L-Threonine => NH3 + 2-Oxobutyrate in the cytosol. L-threonine ammonia-lyase (EC 4.3.1.19), no gene assigned.

Genes: mmp1063, mmp0132, mmp0318, mmp0539, mmp0136, mmp1149